One subsystem of Mergem of  translated to metanetx (mergem v1.1.0) (natJimenez/eukaryo_methods), a genome-scale metabolic model of an organism or community that the file does not name: 3 reactions and 7 genes.

1. GTP cyclohydrolase I
   GTP + H2O → H+ + formate + 7,8-dihydroneopterin 3'-triphosphate  (cytosol)
   Genes: gp_EGW__ZERO____NINE____FOUR____THREE____SIX______FOUR____SIX______ONE__

2. 6-pyruvoyltetrahydropterin synthase
   7,8-dihydroneopterin 3'-triphosphate → (6R)-6-pyruvoyl-5,6,7,8-tetrahydropterin + triphosphate + H+  (cytosol)
   Genes: gp_EGW__ZERO____THREE____EIGHT____TWO____FOUR______FOUR____SIX______ONE__

3. sepiapterin reductase [(6R)-tetrahydrobiopterin-forming]
   (6R)-6-pyruvoyl-5,6,7,8-tetrahydropterin + 2 NADPH + 2 H+ → (6R)-L-erythro-5,6,7,8-tetrahydrobiopterin + 2 NADP+  (cytosol)
   Genes: gp_EGW__ZERO____TWO____NINE____SIX____NINE______FOUR____SIX______ONE__ or gp_EGW__ZERO____TWO____NINE____TWO____FOUR______FOUR____SIX______ONE__ or gp_EGW__ZERO____TWO____NINE____SEVEN____THREE______FOUR____SIX______ONE__ or gp_EGW__ZERO____NINE____NINE____SEVEN____THREE______FOUR____SIX______ONE__ or gp_EGV__NINE____FIVE____SEVEN____FIVE____ZERO______FOUR____SIX______ONE__

Subsystem: erythro-tetrahydrobiopterin biosynthesis I